One subsystem of Geobacter sulfurreducens PCA (Dengtongchu/Genome-metabolic-model), a genome-scale metabolic model of Geobacter sulfurreducens PCA: 4 reactions and 2 genes.
The model file names no subsystems; reactions are grouped by the subsystem or pathway that their identifiers have in BiGG, VMH, KEGG or MetaCyc, so a group may be only a fragment of its pathway.

- ATP + H+ + Selenate => Adenylylselenate + Diphosphate in the cytosol. Selenate adenylyltransferase (EC 2.7.7.4), encoded by AAR35094_1.
- Adenylylselenate + ATP => 3'-Phosphoadenylylselenate + ADP + H+ in the cytosol. Adenylyl-selenate kinase (EC 2.7.1.25), encoded by AAR35094_1.
- O-Acetyl-L-serine + Selenide => Acetate + Selenocysteine in the cytosol. O3-Acetyl-L-serine acetate-lyase (adding hydrogen sulfide), cytosol (EC 2.5.1.47), no gene assigned.
- Nicotinamide adenine dinucleotide phosphate - reduced + Selenocysteine => L-Alanine + Nicotinamide adenine dinucleotide phosphate + Selenide in the cytosol. Selenocysteine lyase (nadph), encoded by AAR35244_1.

Genes: AAR35094_1, AAR35244_1

Subsystem: Selenoamino acid metabolism